Microbial metabolism in diverse environments - Pseudomonas fluorescens A506 (part 2 of 2)
KEGG pathway pfc01120
Organism: Pseudomonas fluorescens A506 (Prokaryotes > Bacteria > other Gammaproteobacteria > Pseudomonas)
Genes are placed on KEGG's reference pathway by orthology. The organism may not use every step.

Further reactions
  L-Glutamate <=> L-Glutamyl-tRNA(Glu). tRNA(Glu) + L-Glutamate + ATP <=> L-Glutamyl-tRNA(Glu) + Diphosphate + AMP (R05578, EC 6.1.1.17). Catalysed by glutamyl-tRNA synthetase: gltX (PflA506_3520).
  L-Glutamyl-tRNA(Glu) <=> (S)-4-Amino-5-oxopentanoate. L-Glutamyl-tRNA(Glu) + NADPH + H+ <=> (S)-4-Amino-5-oxopentanoate + tRNA(Glu) + NADP+ (R04109, EC 1.2.1.70). Catalysed by glutamyl-tRNA reductase: hemA (PflA506_0725).
  (S)-4-Amino-5-oxopentanoate <=> 5-Aminolevulinate. 5-Aminolevulinate <=> (S)-4-Amino-5-oxopentanoate (R02272, EC 5.4.3.8). Catalysed by glutamate-1-semialdehyde 2,1-aminomutase: hemL (PflA506_4687).
  5-Aminolevulinate <=> Porphobilinogen. 2 5-Aminolevulinate <=> Porphobilinogen + 2 H2O (R00036, EC 4.2.1.24). Catalysed by porphobilinogen synthase: hemB_1 (PflA506_2114), hemB_2 (PflA506_5202).
  Porphobilinogen <=> Hydroxymethylbilane. 4 Porphobilinogen + H2O <=> Hydroxymethylbilane + 4 Ammonia (R00084, EC 2.5.1.61). Catalysed by hydroxymethylbilane synthase: hemC (PflA506_5219).
  Hydroxymethylbilane <=> Uroporphyrinogen III. Hydroxymethylbilane <=> Uroporphyrinogen III + H2O (R03165, EC 4.2.1.75). Catalysed by uroporphyrinogen-III synthase: hemD (PflA506_5218).
  Uroporphyrinogen III <=> Precorrin 2. 2 S-Adenosyl-L-methionine + Uroporphyrinogen III <=> 2 S-Adenosyl-L-homocysteine + Precorrin 2 (R03194, EC 2.1.1.107). Catalysed by uroporphyrin-III C-methyltransferase / precorrin-2 dehydrogenase / sirohydrochlorin ferrochelatase: cobA (PflA506_3178); uroporphyrin-III C-methyltransferase: cobA (PflA506_3915); uroporphyrin-III C-methyltransferase: hemX (PflA506_5217).
  Precorrin 2 <=> Sirohydrochlorin. Precorrin 2 + NAD+ <=> Sirohydrochlorin + NADH + H+ (R03947, EC 1.3.1.76). Catalysed by uroporphyrin-III C-methyltransferase / precorrin-2 dehydrogenase / sirohydrochlorin ferrochelatase: cobA.
  Isocitrate <=> Glyoxylate. Isocitrate <=> Succinate + Glyoxylate (R00479, EC 4.1.3.1). Catalysed by isocitrate/methylisocitrate lyase: aceA.
  3-Phospho-D-glycerate <=> 3-Phosphonooxypyruvate. 3-Phospho-D-glycerate + NAD+ <=> 3-Phosphonooxypyruvate + NADH + H+ (R01513, EC 1.1.1.95). Catalysed by D-3-phosphoglycerate dehydrogenase / 2-oxoglutarate reductase: serA (PflA506_5123).
  D-Glyceraldehyde 3-phosphate <=> 3-Phospho-D-glycerate. D-Glyceraldehyde 3-phosphate + NADP+ + H2O <=> 3-Phospho-D-glycerate + NADPH + H+ (R01058, EC 1.2.1.9). Catalysed by glyceraldehyde-3-phosphate dehydrogenase (NADP+): PflA506_3222.
  D-Ribose 5-phosphate <=> 5-Phospho-alpha-D-ribose 1-diphosphate. ATP + D-Ribose 5-phosphate <=> AMP + 5-Phospho-alpha-D-ribose 1-diphosphate (R01049, EC 2.7.6.1). Catalysed by ribose-phosphate pyrophosphokinase: prs (PflA506_0720).
  L-Serine <=> O-Acetyl-L-serine. L-Serine + Acetyl-CoA <=> O-Acetyl-L-serine + CoA (R00586, EC 2.3.1.30). Catalysed by serine O-acetyltransferase: PflA506_0249, PflA506_3929, cysE (PflA506_4377).
  Hydrogen sulfide + O-Acetyl-L-serine <=> Acetate + L-Cysteine. O-Acetyl-L-serine + Hydrogen sulfide <=> L-Cysteine + Acetate (R00897, EC 2.5.1.47). Catalysed by cysteine synthase: PflA506_1290, cysK (PflA506_1554), cysK (PflA506_3928).
  L-Serine <=> 5,10-Methylenetetrahydromethanopterin. L-Serine + 5,6,7,8-Tetrahydromethanopterin <=> 5,10-Methylenetetrahydromethanopterin + Glycine + H2O (R09099, EC 2.1.2.1). Catalysed by glycine hydroxymethyltransferase: glyA_1, glyA_2.
  2-Phospho-D-glycerate <=> 3-Phospho-D-glycerate (R01518, EC 5.4.2.12). Catalysed by 2,3-bisphosphoglycerate-independent phosphoglycerate mutase: gpmI (PflA506_0322).
  6-Phospho-D-gluconate <=> 6-Phospho-2-dehydro-D-gluconate. 6-Phospho-D-gluconate + NAD+ <=> 6-Phospho-2-dehydro-D-gluconate + NADH + H+ (R02032, EC 1.1.1.43). Catalysed by phosphogluconate 2-dehydrogenase: ghrB1 (PflA506_2981).
  6-Phospho-D-gluconate <=> 6-Phospho-2-dehydro-D-gluconate. 6-Phospho-D-gluconate + NADP+ <=> 6-Phospho-2-dehydro-D-gluconate + NADPH + H+ (R02034, EC 1.1.1.43). Catalysed by phosphogluconate 2-dehydrogenase: ghrB1.
  alpha-D-Glucose 6-phosphate <=> beta-D-Fructose 6-phosphate (R02740, EC 5.3.1.9). Catalysed by glucose-6-phosphate isomerase: pgi.
  Homogentisate <=> 4-Maleylacetoacetate. Homogentisate + Oxygen <=> 4-Maleylacetoacetate (R02519, EC 1.13.11.5). Catalysed by homogentisate 1,2-dioxygenase: hmgA (PflA506_1004).
  4-Maleylacetoacetate <=> 4-Fumarylacetoacetate (R03181, EC 5.2.1.2). Catalysed by maleylacetoacetate isomerase: maiA (PflA506_1006).
  4-Hydroxybenzoate <=> Phenol. 4-Hydroxybenzoate <=> Phenol + CO2 (R01238, EC 4.1.1.61). Catalysed by flavin prenyltransferase: PflA506_4730.
  3,4-Dihydroxybenzoate <=> 3-Carboxy-cis,cis-muconate. 3,4-Dihydroxybenzoate + Oxygen <=> 3-Carboxy-cis,cis-muconate (R01631, EC 1.13.11.3). Catalysed by protocatechuate 3,4-dioxygenase, alpha subunit: pcaG (PflA506_1324); protocatechuate 3,4-dioxygenase, beta subunit: pcaH (PflA506_1323).
  4-Hydroxybenzoate <=> 3,4-Dihydroxybenzoate. 4-Hydroxybenzoate + Oxygen + NADPH + H+ <=> 3,4-Dihydroxybenzoate + NADP+ + H2O (R01298, EC 1.14.13.2). Catalysed by p-hydroxybenzoate 3-monooxygenase: pobA (PflA506_1523).
  4-Hydroxybenzoate <=> 4-Hydroxybenzoyl-CoA. 4-Hydroxybenzoyl-CoA + H2O <=> 4-Hydroxybenzoate + CoA (R01301, EC 3.1.2.23). Catalysed by 4-hydroxybenzoyl-CoA thioesterase: ybgC (PflA506_4221).
  Formaldehyde <=> Formate. Formaldehyde + NAD+ + H2O <=> Formate + NADH + H+ (R00604, EC 1.2.1.46). Catalysed by glutathione-independent formaldehyde dehydrogenase: fdhA (PflA506_4943).
  S-(Hydroxymethyl)glutathione <=> S-Formylglutathione. S-(Hydroxymethyl)glutathione + NAD+ <=> S-Formylglutathione + NADH + H+ (R06983, EC 1.1.1.284). Catalysed by S-(hydroxymethyl)glutathione dehydrogenase / alcohol dehydrogenase: PflA506_1257.
  S-Formylglutathione <=> Formate. S-Formylglutathione + H2O <=> Formate + Glutathione (R00527, EC 3.1.2.12). Catalysed by S-formylglutathione hydrolase: fghA (PflA506_1258).
  D-Gluconic acid <=> 6-Phospho-D-gluconate. ATP + D-Gluconic acid <=> ADP + 6-Phospho-D-gluconate (R01737, EC 2.7.1.12). Catalysed by gluconokinase: gntK (PflA506_4123).
  D-Gluconic acid <=> 2-Keto-D-gluconic acid. D-Gluconic acid + NADP+ <=> 2-Keto-D-gluconic acid + NADPH + H+ (R01739, EC 1.1.1.215). Catalysed by glyoxylate/hydroxypyruvate/2-ketogluconate reductase: ghrB2.
  2-Keto-D-gluconic acid <=> 6-Phospho-2-dehydro-D-gluconate. ATP + 2-Keto-D-gluconic acid <=> ADP + 6-Phospho-2-dehydro-D-gluconate (R02658, EC 2.7.1.13). Catalysed by dehydrogluconokinase: kdgK_2 (PflA506_2979).
  D-Gluconic acid <=> 2-Keto-D-gluconic acid. D-Gluconic acid + FAD <=> 2-Keto-D-gluconic acid + FADH2 (R01741, EC 1.1.99.3). Catalysed by gluconate 2-dehydrogenase alpha chain: PflA506_0051; gluconate 2-dehydrogenase gamma chain: PflA506_0050; gluconate 2-dehydrogenase (acceptor) , cytochrome c subunit: PflA506_0052, PflA506_2212.
  L-Aspartate 4-semialdehyde <=> (2S,4S)-4-Hydroxy-2,3,4,5-tetrahydrodipicolinate. L-Aspartate 4-semialdehyde + Pyruvate <=> (2S,4S)-4-Hydroxy-2,3,4,5-tetrahydrodipicolinate + H2O (R10147, EC 4.3.3.7). Catalysed by 4-hydroxy-tetrahydrodipicolinate synthase: PflA506_1367, dapA (PflA506_1408).
  2-Oxohept-3-enedioate <=> 2,4-Dihydroxyhept-2-enedioate. 2-Oxohept-3-enedioate + H2O <=> 2,4-Dihydroxyhept-2-enedioate (R04132, EC 4.2.1.-). Catalysed by 2-oxo-hept-3-ene-1,7-dioate hydratase: hpaH (PflA506_3400).
  3-Hydroxypimeloyl-CoA <=> 3-Oxopimeloyl-CoA. 3-Hydroxypimeloyl-CoA + NAD+ <=> 3-Oxopimeloyl-CoA + NADH + H+ (R05305, EC 1.1.1.35). Catalysed by 3-hydroxyacyl-CoA dehydrogenase / enoyl-CoA hydratase / 3-hydroxybutyryl-CoA epimerase: PflA506_3966; 3-hydroxyacyl-CoA dehydrogenase / enoyl-CoA hydratase / 3-hydroxybutyryl-CoA epimerase / enoyl-CoA isomerase: fadB.
  3-Oxopimeloyl-CoA <=> Glutaryl-CoA. 3-Oxopimeloyl-CoA + CoA <=> Glutaryl-CoA + Acetyl-CoA (R05586, EC 2.3.1.16). Catalysed by acetyl-CoA acyltransferase: fadA, PflA506_3628.
  Dimethylamine <=> Methylamine. Dimethylamine + H2O + Electron-transferring flavoprotein <=> Methylamine + Formaldehyde + Reduced electron-transferring flavoprotein (R01588, EC 1.5.8.1). Catalysed by dimethylamine/trimethylamine dehydrogenase: tmd (PflA506_4693).
  Trimethylamine <=> Dimethylamine. Trimethylamine + H2O + Electron-transferring flavoprotein <=> Dimethylamine + Formaldehyde + Reduced electron-transferring flavoprotein (R02511, EC 1.5.8.2). Catalysed by dimethylamine/trimethylamine dehydrogenase: tmd.
  Xanthine <=> Urate. Xanthine + NAD+ + H2O <=> Urate + NADH + H+ (R02103, EC 1.17.1.4). Catalysed by xanthine dehydrogenase YagR molybdenum-binding subunit: PflA506_4643; xanthine dehydrogenase YagS FAD-binding subunit: PflA506_4644; xanthine dehydrogenase small subunit: xdhA (PflA506_3892); xanthine dehydrogenase large subunit: xdhB (PflA506_3893); xanthine dehydrogenase YagT iron-sulfur-binding subunit: PflA506_4645.
  5-Hydroxyisourate <=> 5-Hydroxy-2-oxo-4-ureido-2,5-dihydro-1H-imidazole-5-carboxylate. 5-Hydroxyisourate + H2O <=> 5-Hydroxy-2-oxo-4-ureido-2,5-dihydro-1H-imidazole-5-carboxylate (R06601, EC 3.5.2.17). Catalysed by 5-hydroxyisourate hydrolase: uraH_2 (PflA506_0203), uraH_1 (PflA506_3664).
  (S)-Allantoin <=> Allantoate. (S)-Allantoin + H2O <=> Allantoate (R02425, EC 3.5.2.5). Catalysed by allantoinase: PflA506_3665.
  Allantoate <=> (S)-Ureidoglycolate + Urea. Allantoate + H2O <=> (S)-Ureidoglycolate + Urea (R02422, EC 3.5.3.4). Catalysed by allantoicase: alc (PflA506_3667).
  Urea <=> HCO3- + Ammonia. Urea + 2 H2O <=> HCO3- + 2 Ammonia (R13420, EC 3.5.1.5). Catalysed by urease subunit alpha: ureC (PflA506_0563); urease subunit beta: ureB (PflA506_0565); urease subunit gamma: ureA (PflA506_0568).
  Ammonia <=> L-Glutamine. ATP + L-Glutamate + Ammonia <=> ADP + Orthophosphate + L-Glutamine (R00253, EC 6.3.1.2). Catalysed by glutamine synthetase: glnA (PflA506_0332), glnA (PflA506_1530), glnA (PflA506_2131), PflA506_2319, PflA506_5140, puuA (PflA506_5143).
  (S)-Allantoin <=> (R)(-)-Allantoin (R03925, EC 5.1.99.3). Catalysed by allantoin racemase: PflA506_3946.
  Acrylic acid <=> Propenoyl-CoA. Acetyl-CoA + Acrylic acid <=> Acetate + Propenoyl-CoA (R05509, EC 2.8.3.12). Catalysed by glutaconate CoA-transferase, subunit A: catI (PflA506_1320); glutaconate CoA-transferase, subunit B: catJ (PflA506_1321).
  Acrylic acid <=> Acrylamide. Acrylic acid + Ammonia <=> Acrylamide + H2O (R05551, EC 3.5.1.4). Catalysed by amidase: PflA506_1354, PflA506_2896, pam (PflA506_4094).
  3'-Phosphoadenylyl sulfate <=> Adenylyl sulfate. 3'-Phosphoadenylyl sulfate + H2O <=> Adenylyl sulfate + Orthophosphate (R00508, EC 3.1.3.7). Catalysed by 3'(2'), 5'-bisphosphate nucleotidase: cysQ (PflA506_0281).
  O-Succinyl-L-homoserine + Hydrogen sulfide <=> L-Homocysteine + Succinate (R01288, EC 2.5.1.-). Catalysed by O-succinylhomoserine sulfhydrylase: metZ (PflA506_3495).
  Hydrogen sulfide <=> Polysulfide. n Hydrogen sulfide + n Quinone <=> Polysulfide + n Hydroquinone (R10152, EC 1.8.5.4). Catalysed by sulfide:quinone oxidoreductase: PflA506_3333.
  Thiosulfate <=> Sulfite. Thiosulfate + Cyanide ion <=> Sulfite + Thiocyanate (R01931, EC 2.8.1.1). Catalysed by thiosulfate/3-mercaptopyruvate sulfurtransferase: rhdA (PflA506_0492), PflA506_5083; thiosulfate sulfurtransferase: glpE (PflA506_4881).
  Carbamoyl phosphate <=> Ammonia + CO2. ATP + Ammonia + HCO3- <=> ADP + Carbamoyl phosphate + H2O (R00150, EC 2.7.2.2). Catalysed by carbamate kinase: arcC (PflA506_4193).
  D-Glucose 1-phosphate <=> UDP-glucose. UTP + D-Glucose 1-phosphate <=> Diphosphate + UDP-glucose (R00289, EC 2.7.7.9). Catalysed by UTP--glucose-1-phosphate uridylyltransferase: galU (PflA506_2739).
  UDP-glucose <=> UDP-glucuronate. UDP-glucose + H2O + 2 NAD+ <=> UDP-glucuronate + 2 NADH + 2 H+ (R00286, EC 1.1.1.22). Catalysed by UDPglucose 6-dehydrogenase: PflA506_2689.
  O-Phospho-L-serine <=> L-Serine. O-Phospho-L-serine + H2O <=> L-Serine + Orthophosphate (R00582, EC 3.1.3.3). Catalysed by phosphoserine phosphatase: serB (PflA506_0490); phosphoserine / homoserine phosphotransferase: thrH (PflA506_3943).
  (R)-Lactate <=> Pyruvate. (R)-Lactate + NAD+ <=> Pyruvate + NADH + H+ (R00704, EC 1.1.1.28). Catalysed by D-lactate dehydrogenase: ldhA (PflA506_3160).
  Ethanol <=> Acetaldehyde. Ethanol + NADP+ <=> Acetaldehyde + NADPH + H+ (R00746, EC 1.1.1.2). Catalysed by alcohol dehydrogenase (NADP+): PflA506_3985.
  Ethanol <=> Acetaldehyde. Ethanol + NAD+ <=> Acetaldehyde + NADH + H+ (R00754, EC 1.1.1.1). Catalysed by S-(hydroxymethyl)glutathione dehydrogenase / alcohol dehydrogenase: PflA506_1257; alcohol dehydrogenase: adhB (PflA506_1372).
  D-Fructose 1-phosphate <=> Glycerone phosphate. D-Fructose 1-phosphate <=> Glycerone phosphate + D-Glyceraldehyde (R02568, EC 4.1.2.13). Catalysed by fructose-bisphosphate aldolase, class II: fba.
  alpha-D-Glucose <=> beta-D-Glucose (R01602, EC 5.1.3.3). Catalysed by aldose 1-epimerase: PflA506_2253, PflA506_3330.
  beta-D-Glucose <=> D-Glucono-1,5-lactone. beta-D-Glucose + NAD+ <=> D-Glucono-1,5-lactone + NADH + H+ (R01520, EC 1.1.1.47). Catalysed by glucose 1-dehydrogenase: gdh (PflA506_1991).
  beta-D-Glucose <=> D-Glucono-1,5-lactone. beta-D-Glucose + NADP+ <=> D-Glucono-1,5-lactone + NADPH + H+ (R01521, EC 1.1.1.47). Catalysed by glucose 1-dehydrogenase: gdh.
  beta-D-Glucose <=> beta-D-Glucose 6-phosphate. ATP + beta-D-Glucose <=> ADP + beta-D-Glucose 6-phosphate (R01600, EC 2.7.1.2). Catalysed by glucokinase: glk (PflA506_4272).
  alpha-D-Glucose <=> alpha-D-Glucose 6-phosphate. ATP + alpha-D-Glucose <=> ADP + alpha-D-Glucose 6-phosphate (R01786, EC 2.7.1.2). Catalysed by glucokinase: glk.
  D-Glucose 1-phosphate <=> alpha-D-Glucose 6-phosphate (R00959, EC 5.4.2.2). Catalysed by phosphoglucomutase: pgm (PflA506_2605); phosphomannomutase / phosphoglucomutase: algC (PflA506_5268).
  Butanoyl-CoA <=> Crotonoyl-CoA. Butanoyl-CoA + NAD+ <=> Crotonoyl-CoA + NADH + H+ (R01171, EC 1.3.1.44). Catalysed by enoyl-[acyl-carrier protein] reductase / trans-2-enoyl-CoA reductase (NAD+): PflA506_1674.
  Butanoyl-CoA <=> Crotonoyl-CoA. Butanoyl-CoA + FAD <=> FADH2 + Crotonoyl-CoA (R01175, EC 1.3.8.1). Catalysed by butyryl-CoA dehydrogenase: acdA (PflA506_2696).
  myo-Inositol <=> 2,4,6/3,5-Pentahydroxycyclohexanone. myo-Inositol + NAD+ <=> 2,4,6/3,5-Pentahydroxycyclohexanone + NADH + H+ (R01183, EC 1.1.1.18). Catalysed by myo-inositol 2-dehydrogenase / D-chiro-inositol 1-dehydrogenase: PflA506_2262, iolG (PflA506_3030), PflA506_4595.
  2,4,6/3,5-Pentahydroxycyclohexanone <=> 3D-3,5/4-Trihydroxycyclohexane-1,2-dione. 2,4,6/3,5-Pentahydroxycyclohexanone <=> 3D-3,5/4-Trihydroxycyclohexane-1,2-dione + H2O (R02782, EC 4.2.1.44). Catalysed by inosose dehydratase: iolE (PflA506_3034).
  3D-3,5/4-Trihydroxycyclohexane-1,2-dione <=> 5-Deoxy-D-glucuronate. 3D-3,5/4-Trihydroxycyclohexane-1,2-dione + H2O <=> 5-Deoxy-D-glucuronate (R08603, EC 3.7.1.22). Catalysed by 3D-(3,5/4)-trihydroxycyclohexane-1,2-dione acylhydrolase (decyclizing): iolD (PflA506_3031).
  5-Deoxy-D-glucuronate <=> 2-Deoxy-5-keto-D-gluconic acid (R08503, EC 5.3.1.30). Catalysed by 5-deoxy-glucuronate isomerase: iolB (PflA506_3033).
  2-Deoxy-5-keto-D-gluconic acid <=> 2-Deoxy-5-keto-D-gluconic acid 6-phosphate. 2-Deoxy-5-keto-D-gluconic acid + ATP <=> 2-Deoxy-5-keto-D-gluconic acid 6-phosphate + ADP (R05661, EC 2.7.1.92). Catalysed by 5-dehydro-2-deoxygluconokinase: PflA506_3035.
  Pyridoxamine <=> Pyridoxal. Pyridoxamine + H2O + Oxygen <=> Pyridoxal + Ammonia + Hydrogen peroxide (R01710, EC 1.4.3.5). Catalysed by pyridoxamine 5'-phosphate oxidase: pdxH (PflA506_1287).
  Pyridoxine <=> Pyridoxal. Pyridoxine + Oxygen <=> Pyridoxal + Hydrogen peroxide (R01711, EC 1.4.3.5). Catalysed by pyridoxamine 5'-phosphate oxidase: pdxH.
  L-Homoserine <=> O-Phospho-L-homoserine. ATP + L-Homoserine <=> ADP + O-Phospho-L-homoserine (R01771, EC 2.7.1.39). Catalysed by phosphoserine / homoserine phosphotransferase: thrH; homoserine kinase type II: thrB (PflA506_0076).
  O-Phospho-L-homoserine <=> L-Threonine. O-Phospho-L-homoserine + H2O <=> L-Threonine + Orthophosphate (R01466, EC 4.2.3.1). Catalysed by threonine synthase: thrC (PflA506_4313).
  L-Threonine <=> Glycine. L-Threonine <=> Glycine + Acetaldehyde (R00751, EC 4.1.2.48). Catalysed by threonine aldolase: PflA506_4062, ltaE (PflA506_4951).
  L-Homoserine <=> L-Aspartate 4-semialdehyde. L-Homoserine + NAD+ <=> L-Aspartate 4-semialdehyde + NADH + H+ (R01773, EC 1.1.1.3). Catalysed by homoserine dehydrogenase: hom (PflA506_4314).
  L-Homoserine <=> L-Aspartate 4-semialdehyde. L-Homoserine + NADP+ <=> L-Aspartate 4-semialdehyde + NADPH + H+ (R01775, EC 1.1.1.3). Catalysed by homoserine dehydrogenase: hom.
  L-Homoserine <=> O-Succinyl-L-homoserine. Succinyl-CoA + L-Homoserine <=> CoA + O-Succinyl-L-homoserine (R01777, EC 2.3.1.46). Catalysed by homoserine O-acetyltransferase/O-succinyltransferase: metX (PflA506_5064).
  4-Hydroxyphenylacetate <=> 3,4-Dihydroxyphenylacetate. 4-Hydroxyphenylacetate + Oxygen + NADH + H+ <=> 3,4-Dihydroxyphenylacetate + NAD+ + H2O (R02698, EC 1.14.14.9). Catalysed by 4-hydroxyphenylacetate 3-monooxygenase: PflA506_3413.
  N-Succinyl-LL-2,6-diaminoheptanedioate <=> LL-2,6-Diaminoheptanedioate. N-Succinyl-LL-2,6-diaminoheptanedioate + H2O <=> Succinate + LL-2,6-Diaminoheptanedioate (R02734, EC 3.5.1.18). Catalysed by succinyl-diaminopimelate desuccinylase: dapE (PflA506_1220).
  LL-2,6-Diaminoheptanedioate <=> meso-2,6-Diaminoheptanedioate (R02735, EC 5.1.1.7). Catalysed by diaminopimelate epimerase: PflA506_2000, dapF_1 (PflA506_2328), dapF_2 (PflA506_5231).
  meso-2,6-Diaminoheptanedioate <=> L-Lysine. meso-2,6-Diaminoheptanedioate <=> L-Lysine + CO2 (R00451, EC 4.1.1.20). Catalysed by diaminopimelate decarboxylase: lysA (PflA506_5230).
  L-Fuculose 1-phosphate <=> (S)-Lactaldehyde + Glycerone phosphate. L-Fuculose 1-phosphate <=> Glycerone phosphate + (S)-Lactaldehyde (R02262, EC 4.1.2.17). Catalysed by L-fuculose-phosphate aldolase: PflA506_1368.
  D-Fructose <=> D-Fructose 1-phosphate. Protein N(pi)-phospho-L-histidine + D-Fructose <=> Protein histidine + D-Fructose 1-phosphate (R03232, EC 2.7.1.202). Catalysed by fructose PTS system EIIBC or EIIC component: fruA (PflA506_0795).
  2-Carboxy-2,5-dihydro-5-oxofuran-2-acetate <=> 3-Carboxy-cis,cis-muconate (R03307, EC 5.5.1.2). Catalysed by 3-carboxy-cis,cis-muconate cycloisomerase: pcaB (PflA506_1326).
  2-Carboxy-2,5-dihydro-5-oxofuran-2-acetate <=> 2-Oxo-2,3-dihydrofuran-5-acetate. 2-Carboxy-2,5-dihydro-5-oxofuran-2-acetate <=> 2-Oxo-2,3-dihydrofuran-5-acetate + CO2 (R03470, EC 4.1.1.44). Catalysed by 4-carboxymuconolactone decarboxylase: PflA506_0844, pcaC (PflA506_1328).
  D-Allose 6-phosphate <=> D-Allulose 6-phosphate (R09030, EC 5.3.1.6). Catalysed by ribose 5-phosphate isomerase B: rpiB.
  Geranoyl-CoA <=> 3-(4-Methylpent-3-en-1-yl)pent-2-enedioyl-CoA. ATP + Geranoyl-CoA + HCO3- <=> ADP + Orthophosphate + 3-(4-Methylpent-3-en-1-yl)pent-2-enedioyl-CoA (R03494, EC 6.4.1.5). Catalysed by geranyl-CoA carboxylase alpha subunit: atuF (PflA506_3701); geranyl-CoA carboxylase beta subunit: atuC (PflA506_3698).
  3-(4-Methylpent-3-en-1-yl)pent-2-enedioyl-CoA <=> 3-Hydroxy-3-(4-methylpent-3-en-1-yl)glutaryl-CoA. 3-Hydroxy-3-(4-methylpent-3-en-1-yl)glutaryl-CoA <=> 3-(4-Methylpent-3-en-1-yl)pent-2-enedioyl-CoA + H2O (R03493, EC 4.2.1.57). Catalysed by isohexenylglutaconyl-CoA hydratase: atuE (PflA506_3700).
  3-Hydroxy-3-(4-methylpent-3-en-1-yl)glutaryl-CoA <=> 7-Methyl-3-oxo-6-octenoyl-CoA. 3-Hydroxy-3-(4-methylpent-3-en-1-yl)glutaryl-CoA <=> 7-Methyl-3-oxo-6-octenoyl-CoA + Acetate (R08090, EC 4.1.3.4). Catalysed by hydroxymethylglutaryl-CoA lyase: liuE (PflA506_3258).
  7-Methyl-3-oxo-6-octenoyl-CoA <=> 5-Methylhex-4-enoyl-CoA + Acetyl-CoA. 7-Methyl-3-oxo-6-octenoyl-CoA + CoA <=> 5-Methylhex-4-enoyl-CoA + Acetyl-CoA (R08091, EC 2.3.1.16). Catalysed by acetyl-CoA acyltransferase: fadA, PflA506_3628.
  (2E)-5-Methylhexa-2,4-dienoyl-CoA <=> 3-Hydroxy-5-methylhex-4-enoyl-CoA. (2E)-5-Methylhexa-2,4-dienoyl-CoA + H2O <=> 3-Hydroxy-5-methylhex-4-enoyl-CoA (R08093, EC 4.2.1.17). Catalysed by enoyl-CoA hydratase: fadB1x; 3-hydroxyacyl-CoA dehydrogenase / enoyl-CoA hydratase / 3-hydroxybutyryl-CoA epimerase: PflA506_3966; 3-hydroxyacyl-CoA dehydrogenase / enoyl-CoA hydratase / 3-hydroxybutyryl-CoA epimerase / enoyl-CoA isomerase: fadB.
  3-Hydroxy-5-methylhex-4-enoyl-CoA <=> 5-Methyl-3-oxo-4-hexenoyl-CoA. 3-Hydroxy-5-methylhex-4-enoyl-CoA + NAD+ <=> 5-Methyl-3-oxo-4-hexenoyl-CoA + NADH + H+ (R08094, EC 1.1.1.35). Catalysed by 3-hydroxyacyl-CoA dehydrogenase / enoyl-CoA hydratase / 3-hydroxybutyryl-CoA epimerase: PflA506_3966; 3-hydroxyacyl-CoA dehydrogenase / enoyl-CoA hydratase / 3-hydroxybutyryl-CoA epimerase / enoyl-CoA isomerase: fadB.
  5-Methyl-3-oxo-4-hexenoyl-CoA <=> 3-Methylcrotonyl-CoA. 5-Methyl-3-oxo-4-hexenoyl-CoA + CoA <=> 3-Methylcrotonyl-CoA + Acetyl-CoA (R08095, EC 2.3.1.16). Catalysed by acetyl-CoA acyltransferase: fadA, PflA506_3628.
  Chloranil <=> Tetrachlorohydroquinone. Tetrachlorohydroquinone + NAD+ <=> Chloranil + NADH + H+ (R11585, EC 1.1.1.404). Catalysed by tetrachlorobenzoquinone reductase: vanB (PflA506_5354).
  2-Aminoethylphosphonate <=> Phosphonoacetaldehyde. 2-Aminoethylphosphonate + Pyruvate <=> Phosphonoacetaldehyde + L-Alanine (R04152, EC 2.6.1.37). Catalysed by 2-aminoethylphosphonate-pyruvate transaminase: phnW (PflA506_3286).
  O-Phospho-L-serine <=> 3-Phosphonooxypyruvate. O-Phospho-L-serine + 2-Oxoglutarate <=> 3-Phosphonooxypyruvate + L-Glutamate (R04173, EC 2.6.1.52). Catalysed by phosphoserine aminotransferase: serC (PflA506_1696).
  2,3,4,5-Tetrahydrodipicolinate <=> (2S,4S)-4-Hydroxy-2,3,4,5-tetrahydrodipicolinate. 2,3,4,5-Tetrahydrodipicolinate + NAD+ + H2O <=> (2S,4S)-4-Hydroxy-2,3,4,5-tetrahydrodipicolinate + NADH + H+ (R04198, EC 1.17.1.8). Catalysed by 4-hydroxy-tetrahydrodipicolinate reductase: dapB (PflA506_4562).
  2,3,4,5-Tetrahydrodipicolinate <=> (2S,4S)-4-Hydroxy-2,3,4,5-tetrahydrodipicolinate. 2,3,4,5-Tetrahydrodipicolinate + NADP+ + H2O <=> (2S,4S)-4-Hydroxy-2,3,4,5-tetrahydrodipicolinate + NADPH + H+ (R04199, EC 1.17.1.8). Catalysed by 4-hydroxy-tetrahydrodipicolinate reductase: dapB.
  3-Chloro-cis,cis-muconate <=> Protoanemonin. 3-Chloro-cis,cis-muconate <=> Protoanemonin + Hydrochloric acid + CO2 (R05390, EC 5.5.1.1). Catalysed by muconate cycloisomerase: catB.
  2,3,4,5-Tetrahydrodipicolinate <=> N-Succinyl-2-L-amino-6-oxoheptanedioate. Succinyl-CoA + 2,3,4,5-Tetrahydrodipicolinate + H2O <=> CoA + N-Succinyl-2-L-amino-6-oxoheptanedioate (R04365, EC 2.3.1.117). Catalysed by 2,3,4,5-tetrahydropyridine-2,6-dicarboxylate N-succinyltransferase: dapD (PflA506_1225).
  N-Succinyl-LL-2,6-diaminoheptanedioate <=> N-Succinyl-2-L-amino-6-oxoheptanedioate. N-Succinyl-LL-2,6-diaminoheptanedioate + 2-Oxoglutarate <=> N-Succinyl-2-L-amino-6-oxoheptanedioate + L-Glutamate (R04475, EC 2.6.1.17). Catalysed by acetylornithine/N-succinyldiaminopimelate aminotransferase: argD (PflA506_1677), pqqI (PflA506_4907); N-succinyldiaminopimelate aminotransferase: dapC (PflA506_1228).
  4-Methylmuconolactone <=> 3-Methyl-cis,cis-hexadienedioate (R05300, EC 5.5.1.1). Catalysed by muconate cycloisomerase: catB.
  trans-3-Chloro-2-propene-1-ol <=> trans-3-Chloroallyl aldehyde. trans-3-Chloro-2-propene-1-ol + NAD+ <=> trans-3-Chloroallyl aldehyde + NADH + H+ (R05233, EC 1.1.1.1). Catalysed by S-(hydroxymethyl)glutathione dehydrogenase / alcohol dehydrogenase: PflA506_1257; alcohol dehydrogenase: adhB.
  cis-3-Chloro-2-propene-1-ol <=> cis-3-Chloroallyl aldehyde. cis-3-Chloro-2-propene-1-ol + NAD+ <=> cis-3-Chloroallyl aldehyde + NADH + H+ (R05234, EC 1.1.1.1). Catalysed by S-(hydroxymethyl)glutathione dehydrogenase / alcohol dehydrogenase: PflA506_1257; alcohol dehydrogenase: adhB.
  Phenylacetaldehyde <=> Phenylacetic acid. Phenylacetaldehyde + NAD+ + H2O <=> Phenylacetic acid + NADH + H+ (R02536, EC 1.2.1.39). Catalysed by phenylacetaldehyde dehydrogenase: styD (PflA506_3415).
  Benzoylacetyl-CoA <=> Benzoyl-CoA. Benzoylacetyl-CoA + CoA <=> Benzoyl-CoA + Acetyl-CoA (R05506, EC 2.3.1.16). Catalysed by acetyl-CoA acyltransferase: fadA, PflA506_3628.
  Phenylpropanoate <=> cis-3-(Carboxy-ethyl)-3,5-cyclo-hexadiene-1,2-diol. Phenylpropanoate + Oxygen + NADH + H+ <=> cis-3-(Carboxy-ethyl)-3,5-cyclo-hexadiene-1,2-diol + NAD+ (R06782, EC 1.14.12.19). Catalysed by 3-phenylpropionate/trans-cinnamate dioxygenase ferredoxin reductase component: PflA506_2267; 3-phenylpropionate/trans-cinnamate dioxygenase ferredoxin component: PflA506_2266.
  4-Chlorocatechol <=> 3-Chloro-cis,cis-muconate. 4-Chlorocatechol + Oxygen <=> 3-Chloro-cis,cis-muconate (R04258, EC 1.13.11.1). Catalysed by catechol 1,2-dioxygenase: catA.
  N-Cyclohexylformamide <=> Cyclohexyl isocyanide. N-Cyclohexylformamide <=> Cyclohexyl isocyanide + H2O (R05771, EC 4.2.1.103). Catalysed by cyclohexyl-isocyanide hydratase: inhA (PflA506_1987).
  1-Hydroxymethylnaphthalene <=> 1-Naphthaldehyde. 1-Hydroxymethylnaphthalene + NAD+ <=> 1-Naphthaldehyde + NADH + H+ (R06917, EC 1.1.1.1). Catalysed by S-(hydroxymethyl)glutathione dehydrogenase / alcohol dehydrogenase: PflA506_1257; alcohol dehydrogenase: adhB.
  (2-Naphthyl)methanol <=> 2-Naphthaldehyde. (2-Naphthyl)methanol + NAD+ <=> 2-Naphthaldehyde + NADH + H+ (R06927, EC 1.1.1.1). Catalysed by S-(hydroxymethyl)glutathione dehydrogenase / alcohol dehydrogenase: PflA506_1257; alcohol dehydrogenase: adhB.
  2-Phenylacetamide <=> Phenylacetic acid. 2-Phenylacetamide + H2O <=> Phenylacetic acid + Ammonia (R02540, EC 3.5.1.4). Catalysed by amidase: PflA506_1354, PflA506_2896, pam.
  Phenylacetonitrile <=> Phenylacetic acid. Phenylacetonitrile + 2 H2O <=> Phenylacetic acid + Ammonia (R07855, EC 3.5.5.1). Catalysed by nitrilase: PflA506_2986.
  Benzonitrile <=> Benzoate. Benzonitrile + 2 H2O <=> Benzoate + Ammonia (R05591, EC 3.5.5.1). Catalysed by nitrilase: PflA506_2986.
  Benzamide <=> Benzoate. Benzamide + H2O <=> Benzoate + Ammonia (R05590, EC 3.5.1.4). Catalysed by amidase: PflA506_1354, PflA506_2896, pam.
  Trinitrotoluene <=> 4-Hydroxylamino-2,6-dinitrotoluene. Trinitrotoluene + 2 NADPH + 2 H+ <=> 4-Hydroxylamino-2,6-dinitrotoluene + 2 NADP+ + H2O (R08014, EC 1.-.-.-). Catalysed by N-ethylmaleimide reductase: nemA (PflA506_2171), PflA506_2275, PflA506_3600.
  Trinitrotoluene <=> 4-Hydroxylamino-2,6-dinitrotoluene. Trinitrotoluene + 2 NADH + 2 H+ <=> 4-Hydroxylamino-2,6-dinitrotoluene + 2 NAD+ + H2O (R08017, EC 1.-.-.-). Catalysed by N-ethylmaleimide reductase: nemA, PflA506_2275, PflA506_3600.
  Trinitrotoluene <=> 2-Hydroxylamino-4,6-dinitrotoluene. Trinitrotoluene + 2 NADH + 2 H+ <=> 2-Hydroxylamino-4,6-dinitrotoluene + 2 NAD+ + H2O (R08042, EC 1.-.-.-). Catalysed by N-ethylmaleimide reductase: nemA, PflA506_2275, PflA506_3600.
  Links (R)-(+)-Citronellal and Citronellate. (R)-(+)-Citronellal + NAD+ + H2O <=> Citronellate + NADH + H+ (R08087, EC 1.2.1.-). Catalysed by citronellol/citronellal dehydrogenase: atuB (PflA506_3697).
  Citronellate <=> Citronellyl-CoA. Citronellate + CoA + ATP <=> Citronellyl-CoA + AMP + Diphosphate (R08088, EC 6.2.1.-). Catalysed by citronellyl-CoA synthetase: PflA506_3642.
  Citronellyl-CoA <=> Geranoyl-CoA. Citronellyl-CoA + Acceptor <=> Geranoyl-CoA + Reduced acceptor (R08089, EC 1.3.99.-). Catalysed by citronellyl-CoA dehydrogenase: atuD (PflA506_3699).
  Links (S)-(-)-Citronellal and Citronellate. (S)-(-)-Citronellal + NAD+ + H2O <=> Citronellate + NADH + H+ (R08096, EC 1.2.1.-). Catalysed by citronellol/citronellal dehydrogenase: atuB.
  3-Fluorocatechol <=> 2-Fluoro-cis,cis-muconate. 3-Fluorocatechol + Oxygen <=> 2-Fluoro-cis,cis-muconate (R08114, EC 1.13.11.1). Catalysed by catechol 1,2-dioxygenase: catA.
  4-Fluorocatechol <=> 3-Fluoro-cis,cis-muconate. 4-Fluorocatechol + Oxygen <=> 3-Fluoro-cis,cis-muconate (R08115, EC 1.13.11.1). Catalysed by catechol 1,2-dioxygenase: catA.
  3-Fluoro-cis,cis-muconate <=> 4-Fluoromuconolactone (R08116, EC 5.5.1.1). Catalysed by muconate cycloisomerase: catB.
  L-Fucose <=> L-Fucono-1,5-lactone. L-Fucose + NAD+ <=> L-Fucono-1,5-lactone + NADH + H+ (R08926, EC 1.1.1.122). Catalysed by D-threo-aldose 1-dehydrogenase: pld1 (PflA506_2323).
  Tetrachlorocatechol <=> Tetrachloro-cis,cis-muconate. Tetrachlorocatechol + Oxygen <=> Tetrachloro-cis,cis-muconate (R09134, EC 1.13.11.1). Catalysed by catechol 1,2-dioxygenase: catA.
  Ethanol <=> Acetaldehyde. Ethanol + Ubiquinone <=> Acetaldehyde + Ubiquinol (R09479, EC 1.1.5.5). Catalysed by alcohol dehydrogenase (quinone), cytochrome c subunit: PflA506_0052, PflA506_2212.
  1D-chiro-Inositol <=> 1-Keto-D-chiro-inositol. 1D-chiro-Inositol + NAD+ <=> 1-Keto-D-chiro-inositol + NADH + H+ (R09951, EC 1.1.1.369). Catalysed by myo-inositol 2-dehydrogenase / D-chiro-inositol 1-dehydrogenase: PflA506_2262, iolG, PflA506_4595.
  1-Keto-D-chiro-inositol <=> 2,4,6/3,5-Pentahydroxycyclohexanone (R09952, EC 5.3.99.11). Catalysed by 2-keto-myo-inositol isomerase: iolL (PflA506_3032).
  Links beta-Citronellol and (R)-(+)-Citronellal. beta-Citronellol + NAD+ <=> (R)-(+)-Citronellal + NADH + H+ (R10125, EC 1.1.1.-). Catalysed by citronellol/citronellal dehydrogenase: atuB.
  Links (-)-Citronellol and (S)-(-)-Citronellal. (-)-Citronellol + NAD+ <=> (S)-(-)-Citronellal + NADH + H+ (R10126, EC 1.1.1.-). Catalysed by citronellol/citronellal dehydrogenase: atuB.
  Methanesulfonic acid <=> Sulfite. Methanesulfonic acid + Reduced FMN + Oxygen <=> FMN + Sulfite + H2O + Formaldehyde (R10206, EC 1.14.14.34, 1.14.14.5). Catalysed by FMN reductase: ssuE (PflA506_5150); alkanesulfonate monooxygenase: ssuD (PflA506_5148).
  2-Aminoethylphosphonate <=> Phosphonoacetaldehyde. 2-Aminoethylphosphonate + Oxygen + H2O <=> Phosphonoacetaldehyde + Ammonia + Hydrogen peroxide (R13389, EC 1.5.3.27). Catalysed by 2-(methylaminoethyl)phosphonate oxidase: PflA506_5101.
  3,24-Dioxocholest-4-en-26-oyl-CoA <=> 3-Oxochol-4-en-24-oyl-CoA. 3,24-Dioxocholest-4-en-26-oyl-CoA + CoA <=> 3-Oxochol-4-en-24-oyl-CoA + Propanoyl-CoA (R13467, EC 2.3.1.16). Catalysed by acetyl-CoA acyltransferase: fadA, PflA506_3628.
  3,22-Dioxochol-4-en-24-oyl-CoA <=> 3-Oxopregnene-20-carboxyl-CoA. 3,22-Dioxochol-4-en-24-oyl-CoA + CoA <=> 3-Oxopregnene-20-carboxyl-CoA + Acetyl-CoA (R13471, EC 2.3.1.16). Catalysed by acetyl-CoA acyltransferase: fadA, PflA506_3628.
  3-[(3aS,4S,5R,7aS)-5-Hydroxy-7a-methyl-1-oxooctahydro-1H-inden-4-yl]-3-oxopropanoyl-CoA <=> (3aS,4S,5R,7aS)-5-Hydroxy-7a-methyl-1-oxooctahydro-1H-indene-4-carboxyl-CoA + Acetyl-CoA. 3-[(3aS,4S,5R,7aS)-5-Hydroxy-7a-methyl-1-oxooctahydro-1H-inden-4-yl]-3-oxopropanoyl-CoA + CoA <=> (3aS,4S,5R,7aS)-5-Hydroxy-7a-methyl-1-oxooctahydro-1H-indene-4-carboxyl-CoA + Acetyl-CoA (R13479, EC 2.3.1.16). Catalysed by acetyl-CoA acyltransferase: fadA, PflA506_3628.
  9-Carboxy-6-methyl-3,7-dioxononanoyl-CoA <=> 7-Carboxy-4-methyl-5-oxoheptanoyl-CoA. 9-Carboxy-6-methyl-3,7-dioxononanoyl-CoA + CoA <=> 7-Carboxy-4-methyl-5-oxoheptanoyl-CoA + Acetyl-CoA (R13483, EC 2.3.1.16). Catalysed by acetyl-CoA acyltransferase: fadA, PflA506_3628.

Other genes on the map
  PflA506_3171: CoA-transferase, family III [K01796; EC 5.1.99.4]
  fdx (PflA506_4370): ferredoxin, 2Fe-2S type, ISC system [K04755]
  sfnG (PflA506_2962): dimethyl sulfone monooxygenase SfnG [K17228; EC 1.14.14.35]

Modules complete in this genome
  Pentose phosphate pathway (Pentose phosphate cycle) (M00004)
  Pentose phosphate pathway, oxidative phase, glucose-6P => ribulose-5P (M00006)
  Pentose phosphate pathway, non-oxidative phase, fructose-6P => ribose-5P (M00007)
  Entner-Doudoroff pathway, glucose-6P => glyceraldehyde-3P + pyruvate (M00008)
  Assimilatory sulfate reduction, sulfate => H2S (M00176)
  Homoprotocatechuate degradation, homoprotocatechuate => 2-oxohept-3-enedioate (M00533)
  Assimilatory nitrate reduction, nitrate => ammonia (M00531)
  Anthranilate degradation, anthranilate => catechol (M00637)
  Catechol ortho-cleavage, catechol => 3-oxoadipate (M00568)
  Lysine degradation, bacteria, L-lysine => glutarate => succinate/acetyl-CoA (M00957)
  Methylcitrate cycle (M00982)
